A KEGG organism pathway
Organism: Bacillus velezensis JS25R (Prokaryotes > Bacteria > Bacilli > Bacillus)
Derived from the reference map by orthology, which does not show that the pathway is active here.

Reactions
- Malonyl-CoA + Acyl-carrier protein => Malonyl-[acyl-carrier protein]. Malonyl-CoA + Acyl-carrier protein <=> CoA + Malonyl-[acyl-carrier protein] (R01626, EC 2.3.1.39). Catalysed by [acyl-carrier-protein] S-malonyltransferase: fabD (NG74_01635), fenF (NG74_01895).
- Apo-[acyl-carrier protein] => Acyl-carrier protein. CoA + Apo-[acyl-carrier protein] <=> Adenosine 3',5'-bisphosphate + Acyl-carrier protein (R01625, EC 2.7.8.7). Catalysed by holo-[acyl-carrier protein] synthase: acpS (NG74_00478).

Other genes on the map
- acpA (NG74_01637): Acyl carrier protein [K02078]
- acpP (NG74_02310): Acyl carrier protein [K02078]

Name of this pathway: Mycolic acid biosynthesis - Bacillus velezensis JS25R
KEGG pathway bmp00074
Class: Metabolism > Lipid metabolism
